Lactobacillus plantarum strain T10 (Tjmoutinho/Lactobacillus): Pentose phosphate pathway
Organism: Lactiplantibacillus plantarum
15 reactions and 23 genes.
The model file names no subsystems; reactions are grouped by the subsystem or pathway that their identifiers have in BiGG, VMH, KEGG or MetaCyc, so a group may be only a fragment of its pathway.

1. beta-D-Glucose:NAD+ 1-oxoreductase, EC 1.1.1.118, 1.1.1.47
   NAD + beta-D-Glucose <=> NADH + H+ + Gluconolactone  (cytosol)
   Genes: 1590_._327_._peg_._2311 or 1590_._327_._peg_._2311

2. beta-D-Glucose:NADP+ 1-oxoreductase, EC 1.1.1.119, 1.1.1.47
   NADP + beta-D-Glucose <=> NADPH + H+ + Gluconolactone  (cytosol)
   Genes: 1590_._327_._peg_._2311 or 1590_._327_._peg_._2311

3. ATP:D-ribose 5-phosphotransferase, EC 2.7.1.15
   ATP + D-Ribose <=> ADP + H+ + ribose-5-phosphate  (cytosol)
   Genes: 1590_._327_._peg_._2502 or 1590_._327_._peg_._591

4. ATP:D-ribose-5-phosphate diphosphotransferase, EC 2.7.6.1
   ATP + ribose-5-phosphate <=> AMP + H+ + PRPP  (cytosol)
   Genes: 1590_._327_._peg_._1240 or 1590_._327_._peg_._1459

5. Sedoheptulose-7-phosphate:D-glyceraldehyde-3-phosphate glycolaldehyde transferase, EC 2.2.1.1
   Glyceraldehyde3-phosphate + Sedoheptulose7-phosphate <=> ribose-5-phosphate + D-Xylulose5-phosphate  (cytosol)
   Genes: 1590_._327_._peg_._436 or 1590_._327_._peg_._668

6. D-Ribose 1,5-phosphomutase, EC 5.4.2.2, 5.4.2.7
   Ribose 1-phosphate <=> ribose-5-phosphate  (cytosol)
   Genes: 1590_._327_._peg_._2396 or 1590_._327_._peg_._542 or 1590_._327_._peg_._698

7. D-Ribulose-5-phosphate 3-epimerase, EC 5.1.3.1
   D-Ribulose5-phosphate <=> D-Xylulose5-phosphate  (cytosol)
   Genes: (1590_._327_._peg_._271 or 1590_._327_._peg_._666) or 1590_._327_._peg_._534

8. D-Xylulose 5-phosphate D-glyceraldehyde-3-phosphate-lyase (adding phosphate; acetyl-phosphate-forming), EC 4.1.2.22, 4.1.2.9
   Phosphate + D-Xylulose5-phosphate => H2O + Glyceraldehyde3-phosphate + Acetylphosphate  (cytosol)
   Genes: 1590_._327_._peg_._655 or 1590_._327_._peg_._852

9. sedoheptulose-7-phosphate:D-glyceraldehyde-3-phosphate glyceronetransferase, EC 2.2.1.2
   Glyceraldehyde3-phosphate + Sedoheptulose7-phosphate <=> D-fructose-6-phosphate + D-Erythrose4-phosphate  (cytosol)
   Genes: 1590_._327_._peg_._667 or 1590_._327_._peg_._809

10. ATP:2-dehydro-3-deoxy-D-gluconate 6-phosphotransferase, EC 2.7.1.178, 2.7.1.45
   ATP + 2-keto-3-deoxygluconate <=> ADP + H+ + 2-Keto-3-deoxy-6-phosphogluconate  (cytosol)
   Genes: 1590_._327_._peg_._1735

11. Deoxyribokinase, EC 2.7.1.15
   ADP + H+ + deoxyribose-5-phosphate <=> ATP + Thyminose  (cytosol)
   Genes: 1590_._327_._peg_._2502 or 1590_._327_._peg_._591

12. ATP:D-Gluconate 6-phosphotransferase, EC 2.7.1.12
   ATP + GLCN <=> ADP + H+ + 6-Phospho-D-gluconate  (cytosol)
   Genes: 1590_._327_._peg_._2662 or 1590_._327_._peg_._2662

13. 6-Phospho-D-gluconate:NADP+ 2-oxidoreductase (decarboxylating), EC 1.1.1.351, 1.1.1.44
   NADP + 6-Phospho-D-gluconate => NADPH + CO2 + D-Ribulose5-phosphate  (cytosol)
   Genes: 1590_._327_._peg_._1562 or 1590_._327_._peg_._2663

14. beta-D-Glucose-6-phosphate:NADP+ 1-oxoreductase, EC 1.1.1.49
   NADP + beta-D-Glucose 6-phosphate <=> NADPH + H+ + 6-phospho-D-glucono-1-5-lactone  (cytosol)
   Genes: 1590_._327_._peg_._872

15. 6-Phospho-D-glucono-1,5-lactone lactonohydrolase, EC 3.1.1.31
   H2O + 6-phospho-D-glucono-1-5-lactone => H+ + 6-Phospho-D-gluconate  (cytosol)
   Genes: 1590_._327_._peg_._1510

Genes: 1590_._327_._peg_._2311, 1590_._327_._peg_._2502, 1590_._327_._peg_._591, 1590_._327_._peg_._1735, 1590_._327_._peg_._271, 1590_._327_._peg_._666, 1590_._327_._peg_._534, 1590_._327_._peg_._1510, 1590_._327_._peg_._667, 1590_._327_._peg_._809, 1590_._327_._peg_._1240, 1590_._327_._peg_._1459, 1590_._327_._peg_._1562, 1590_._327_._peg_._2663, 1590_._327_._peg_._655, 1590_._327_._peg_._852, 1590_._327_._peg_._436, 1590_._327_._peg_._668, 1590_._327_._peg_._2662, 1590_._327_._peg_._872, 1590_._327_._peg_._2396, 1590_._327_._peg_._542, 1590_._327_._peg_._698